Pentose and glucuronate interconversions in Ruminococcaceae bacterium CPB6
Subsystem of 1572656.0 (lanl/friendlyNets), a genome-scale metabolic model of Ruminococcaceae bacterium CPB6. It holds 3 reactions and 2 genes.
The model file names no subsystems; reactions are grouped by the subsystem or pathway that their identifiers have in BiGG, VMH, KEGG or MetaCyc, so a group may be only a fragment of its pathway.

1. ATP:D-ribulose 5-phosphotransferase, EC 2.7.1.16, 2.7.1.47
   D-Ribulose + ATP -> ADP + H+ + D-Ribulose5-phosphate  (cytosol)
   Genes: WP_086034995.1

2. UTP:alpha-D-glucose-1-phosphate uridylyltransferase, EC 2.7.7.9
   UTP + Glucose-1-phosphate -> PPi + UDP-glucose  (cytosol)
   Genes: WP_086035943.1

3. ATP:L-ribulose 5-phosphotransferase, EC 2.7.1.16
   L-Ribulose + ATP -> L-ribulose-5-phosphate + ADP + H+  (cytosol)
   Genes: WP_086034995.1